# 2-Oxocarboxylic acid metabolism - Legionella lytica
KEGG pathway lly01210
Organism: Legionella lytica (Prokaryotes > Bacteria > other Gammaproteobacteria > Legionella)
Projected from a reference pathway through KEGG orthologs, so not all of it need apply to this organism.
Class: Pathway map

[Citrate cycle, first carbon oxidation, oxaloacetate => 2-oxoglutarate (module M00010, complete in this genome)]
Step 1: Oxaloacetate + Acetyl-CoA => Citrate. Citrate + CoA <=> Acetyl-CoA + H2O + Oxaloacetate (R00351, EC 2.3.3.1, 2.3.3.5). Catalysed by citrate synthase: gltA (J2N86_09240); 2-methylcitrate synthase: prpC (J2N86_09100).
Step 2: Citrate => Isocitrate. Citrate <=> cis-Aconitate + H2O (R01325, EC 4.2.1.3). Catalysed by aconitate hydratase A / 2-methylisocitrate dehydratase: acnA (J2N86_08970). Then: Isocitrate <=> cis-Aconitate + H2O (R01900, EC 4.2.1.3). Catalysed by aconitate hydratase A / 2-methylisocitrate dehydratase: acnA. Alternatively: Citrate <=> Isocitrate (R01324, EC 4.2.1.3). Catalysed by aconitate hydratase A / 2-methylisocitrate dehydratase: acnA.
Step 3: Isocitrate => 2-Oxoglutarate. Isocitrate + NADP+ <=> Oxalosuccinate + NADPH + H+ (R01899, EC 1.1.1.42). Catalysed by isocitrate dehydrogenase: icd (J2N86_11115). Then: Oxalosuccinate <=> 2-Oxoglutarate + CO2 (R00268, EC 1.1.1.42). Catalysed by isocitrate dehydrogenase: icd. Alternatively: Isocitrate + NADP+ <=> 2-Oxoglutarate + CO2 + NADPH + H+ (R00267, EC 1.1.1.42). Catalysed by isocitrate dehydrogenase: icd.

[Further reactions]
* N-Acetyl-L-glutamate 5-semialdehyde => N-Acetylornithine. N-Acetylornithine + 2-Oxoglutarate <=> N-Acetyl-L-glutamate 5-semialdehyde + L-Glutamate (R02283, EC 2.6.1.11). Catalysed by acetylornithine/N-succinyldiaminopimelate aminotransferase: J2N86_00285.
* N-Acetylornithine => L-Ornithine. N-Acetylornithine + H2O <=> Acetate + L-Ornithine (R00669, EC 3.5.1.16). Catalysed by acetylornithine deacetylase: argE (J2N86_01120).
* 4-Phospho-L-aspartate => L-Aspartate 4-semialdehyde. L-Aspartate 4-semialdehyde + Orthophosphate + NADP+ <=> 4-Phospho-L-aspartate + NADPH + H+ (R02291, EC 1.2.1.11). Catalysed by aspartate-semialdehyde dehydrogenase: J2N86_04510.
* Links 2-Oxoglutarate + L-Phenylalanine and L-Glutamate + Phenylpyruvate. L-Phenylalanine + 2-Oxoglutarate <=> Phenylpyruvate + L-Glutamate (R00694, EC 2.6.1.1). Catalysed by aspartate aminotransferase: J2N86_13155.
* Links 2-Oxoglutarate + L-Tyrosine and L-Glutamate + 3-(4-Hydroxyphenyl)pyruvate. L-Tyrosine + 2-Oxoglutarate <=> 3-(4-Hydroxyphenyl)pyruvate + L-Glutamate (R00734, EC 2.6.1.1). Catalysed by aspartate aminotransferase: J2N86_13155.
* 2-Oxoglutarate => Succinyl-CoA. 2-Oxoglutarate + CoA + NAD+ <=> Succinyl-CoA + CO2 + NADH + H+ (R08549, EC 1.2.1.105). Catalysed by 2-oxoglutarate dehydrogenase E1 component: J2N86_03265; dihydrolipoyl dehydrogenase: lpdA (J2N86_08080); 2-oxoglutarate dehydrogenase E2 component (dihydrolipoamide succinyltransferase): odhB (J2N86_03270).
* 2-Oxoadipate => Glutaryl-CoA. 2-Oxoadipate + CoA + NAD+ <=> Glutaryl-CoA + CO2 + NADH + H+ (R01933, EC 1.2.1.-). Catalysed by dihydrolipoyl dehydrogenase: lpdA; 2-oxoglutarate dehydrogenase E2 component (dihydrolipoamide succinyltransferase): odhB.
* Pyruvate => Acetyl-CoA. Pyruvate + CoA + NAD+ <=> Acetyl-CoA + CO2 + NADH + H+ (R00209, EC 1.2.1.104). Catalysed by pyruvate dehydrogenase E1 component: aceE (J2N86_08070); dihydrolipoyl dehydrogenase: lpdA; pyruvate dehydrogenase E2 component (dihydrolipoyllysine-residue acetyltransferase): aceF (J2N86_08075).
* 3-Methyl-2-oxobutanoic acid => 2-Methylpropanoyl-CoA. 3-Methyl-2-oxobutanoic acid + CoA + NAD+ <=> 2-Methylpropanoyl-CoA + CO2 + NADH + H+ (R01210, EC 1.2.1.25). Catalysed by 2-oxoisovalerate dehydrogenase E1 component subunit alpha: pdhA (J2N86_07850); 2-oxoisovalerate dehydrogenase E1 component subunit beta: J2N86_07845; dihydrolipoyl dehydrogenase: lpdA; 2-oxoisovalerate dehydrogenase E2 component (dihydrolipoyl transacylase): J2N86_07840; 2-oxoisovalerate dehydrogenase E1 component: J2N86_04895.
* (S)-3-Methyl-2-oxopentanoic acid => (S)-2-Methylbutanoyl-CoA. (S)-3-Methyl-2-oxopentanoic acid + CoA + NAD+ <=> (S)-2-Methylbutanoyl-CoA + CO2 + NADH + H+ (R03171, EC 1.2.1.25). Catalysed by 2-oxoisovalerate dehydrogenase E1 component subunit alpha: pdhA; 2-oxoisovalerate dehydrogenase E1 component subunit beta: J2N86_07845; dihydrolipoyl dehydrogenase: lpdA; 2-oxoisovalerate dehydrogenase E2 component (dihydrolipoyl transacylase): J2N86_07840; 2-oxoisovalerate dehydrogenase E1 component: J2N86_04895.
* Oxaloacetate <=> L-Aspartate. L-Aspartate + 2-Oxoglutarate <=> Oxaloacetate + L-Glutamate (R00355, EC 2.6.1.1). Catalysed by aspartate aminotransferase: J2N86_13155.
* 4-Methyl-2-oxopentanoate => 3-Methylbutanoyl-CoA. 4-Methyl-2-oxopentanoate + CoA + NAD+ <=> 3-Methylbutanoyl-CoA + CO2 + NADH + H+ (R01651, EC 1.2.1.25). Catalysed by 2-oxoisovalerate dehydrogenase E1 component subunit alpha: pdhA; 2-oxoisovalerate dehydrogenase E1 component subunit beta: J2N86_07845; dihydrolipoyl dehydrogenase: lpdA; 2-oxoisovalerate dehydrogenase E2 component (dihydrolipoyl transacylase): J2N86_07840; 2-oxoisovalerate dehydrogenase E1 component: J2N86_04895.

[Modules complete in this genome]
* Citrate cycle, first carbon oxidation, oxaloacetate => 2-oxoglutarate (M00010)
* Citrate cycle, second carbon oxidation, 2-oxoglutarate => oxaloacetate (M00011)
* Pyruvate oxidation, pyruvate => acetyl-CoA (M00307)
